# De Novo Triacylglycerol Biosynthesis TG(a-25:0/i-19:0/i-20:0) (SMP0110930, PW111973)

Organism: Bos taurus
Category: Metabolic

## Summary
A triglyceride (TG, triacylglycerol, TAG, or triacylglyceride) is an ester derived from glycerol and three fatty acids. Triglycerides are the main constituents of body fat in humans and other animals, as well as vegetable fat. They are also present in the blood to enable the bidirectional transference of adipose fat and blood glucose from the liver, and are a major component of human skin oils (Wikipedia). De novo biosynthesis of triglycerides is also known as the phosphatidic acid pathway, and it is mainly associated with the liver and adipose tissue. All membrane-localized enzymes are coloured dark green in the image. First, dihydroxyacetone phosphate (or glycerone phosphate) from glycolysis is used by the cytosolic enzyme glycerol-3-phosphate dehydrogenase [NAD(+)] to synthesize sn-glycerol 3-phosphate. Second, the mitochondrial outer membrane enzyme glycerol-3-phosphate acyltransferase esterifies an acyl-group to the sn-1 position of sn-glycerol 3-phosphate to form 1-acyl-sn-glycerol 3-phosphate (lysophosphatidic acid or LPA). The next three steps are localized to the endoplasmic reticulum membrane. The enzyme 1-acyl-sn-glycerol-3-phosphate acyltransferase converts LPA into phosphatidic acid (1,2-diacyl-sn-glycerol 3-phosphate) by esterifying an acyl-group to the sn-2 position of the glycerol backbone. Next, magnesium-dependent phosphatidate phosphatase catalyzes the conversion of phosphatidic acid into diacylglycerol. Last, the enzyme diacylglycerol O-acyltransferase synthesizes triacylglycerol from diacylglycerol and a fatty acyl-CoA.

## Steps
1. NADH + Dihydroxyacetone phosphate + Hydrogen Ion => NAD + Glycerol 3-phosphate; catalyst: Glycerol-3-phosphate dehydrogenase [NAD(+)], cytoplasmic (GPD1)
2. Anteisopentacosanoyl-CoA + Glycerol 3-phosphate => Coenzyme A + LPA(a-25:0/0:0); catalyst: Dihydroxyacetone phosphate acyltransferase (GNPAT)
3. Transport: LPA(a-25:0/0:0) [Mitochondrial Outer Membrane] => LPA(a-25:0/0:0) [Endoplasmic Reticulum Membrane]
4. LPA(a-25:0/0:0) + Isononadecanoyl-CoA => Coenzyme A + PA(a-25:0/i-19:0); catalyst: 1-acyl-sn-glycerol-3-phosphate acyltransferase alpha (AGPAT1)
5. Water + PA(a-25:0/i-19:0) => DG(a-25:0/i-19:0/0:0) + Phosphate; catalyst: Lipin 1 (LPIN1)
6. Isoeicosanoyl-CoA + DG(a-25:0/i-19:0/0:0) => Coenzyme A + TG(a-25:0/i-19:0/i-20:0); catalyst: Diacylglycerol O-acyltransferase 1 (DGAT1)

## Linked pathways
Glycolysis via Dihydroxyacetone phosphate

## Proteins
Glycerol-3-phosphate dehydrogenase [NAD(+)], cytoplasmic (GPD1, Q5EA88); Dihydroxyacetone phosphate acyltransferase (GNPAT, A4IF87); Lipin 1 (LPIN1, E1BPE8); Diacylglycerol O-acyltransferase 1 (DGAT1, Q8MK44); 1-acyl-sn-glycerol-3-phosphate acyltransferase alpha (AGPAT1, Q95JH2)

## Metabolites
Anteisopentacosanoyl-CoA; Coenzyme A; DG(a-25:0/i-19:0/0:0); Dihydroxyacetone phosphate; Glycerol 3-phosphate; Hydrogen Ion; Isoeicosanoyl-CoA; Isononadecanoyl-CoA; LPA(a-25:0/0:0); NAD; NADH; PA(a-25:0/i-19:0); Phosphate; TG(a-25:0/i-19:0/i-20:0); Water